Transport, Outer Membrane in Escherichia coli (genome 562.58369)
Subsystem of BiGGr 562_58369, a genome-scale metabolic model of Escherichia coli (genome 562.58369). It holds 58 reactions and 27 genes.
The model file names no subsystems; reactions are grouped by the subsystem or pathway that their identifiers have in BiGG, VMH, KEGG or MetaCyc, so a group may be only a fragment of its pathway.

1. Guanine transport via diffusion (extracellular to periplasm)
   guanine [extracellular space] <=> guanine [periplasm]
   Genes: BOGFCJGL_04644

2. inosine transport via diffusion (extracellular to periplasm)
   inosine [extracellular space] <=> inosine [periplasm]
   Genes: BOGFCJGL_04644

3. Coprogen transport via ton system (extracellular)
   Coprogen [extracellular space] + hydron [periplasm] => Coprogen [periplasm] + hydron [cytosol]
   Genes: BOGFCJGL_02956 and (BOGFCJGL_02826 and BOGFCJGL_00694 and BOGFCJGL_00693)

4. maltoseMaltotriose transport via diffusion (extracellular to periplasm) irreversible
   maltose [extracellular space] => maltose [periplasm]
   Genes: BOGFCJGL_03725

5. glucose transport via diffusion (extracellular to periplasm)
   D-glucopyranose [extracellular space] => D-glucopyranose [periplasm]
   Genes: BOGFCJGL_03725

6. Fe-enterobactin transport via ton system (extracellular)
   Fe-enterobactin [extracellular space] + hydron [periplasm] => Fe-enterobactin [periplasm] + hydron [cytosol]
   Genes: BOGFCJGL_04820 and (BOGFCJGL_02826 and BOGFCJGL_00694 and BOGFCJGL_00693)

7. Maltotriose transport via diffusion (extracellular to periplasm) irreversible
   Maltotriose [extracellular space] => Maltotriose [periplasm]
   Genes: BOGFCJGL_03725

8. MaltotetraoseMaltotriose transport via diffusion (extracellular to periplasm) irreversible
   Maltotetraose [extracellular space] => Maltotetraose [periplasm]
   Genes: BOGFCJGL_03725

9. MaltopentaoseMaltotriose transport via diffusion (extracellular to periplasm) irreversible
   Maltopentaose [extracellular space] => Maltopentaose [periplasm]
   Genes: BOGFCJGL_03725

10. deoxyuridine transport via diffusion (extracellular to periplasm)
   2'-deoxyuridine [extracellular space] <=> 2'-deoxyuridine [periplasm]
   Genes: BOGFCJGL_04644

11. aerobactin secretion (to extracellular)
   aerobactinate(3-) [periplasm] + hydron [periplasm] => aerobactinate(3-) [extracellular space] + hydron [cytosol]

12. uridine transport via diffusion (extracellular to periplasm)
   uridine [extracellular space] <=> uridine [periplasm]
   Genes: BOGFCJGL_04644

13. protoheme transport irreversible out via diffusion (periplasm to extracellular)
   ferroheme b(2-) [periplasm] => ferroheme b(2-) [extracellular space]

14. Fatty acid (dodecanoate) transport via facilitated irreversible diffusion (extracellular to periplasm)
   dodecanoate [extracellular space] => dodecanoate [periplasm]
   Genes: BOGFCJGL_01506

15. Tetradecanoate transport via facilitated irreversible diffusion (extracellular to periplasm)
   tetradecanoate [extracellular space] => tetradecanoate [periplasm]
   Genes: BOGFCJGL_01506

16. Hexadecanoate transport via facilitated irreversible diffusion (extracellular to periplasm)
   hexadecanoate [extracellular space] => hexadecanoate [periplasm]
   Genes: BOGFCJGL_01506

17. Octadecanoate transport via facilitated irreversible diffusion (extracellular to periplasm)
   octadecanoate [extracellular space] => octadecanoate [periplasm]
   Genes: BOGFCJGL_01506

18. Octadecenoate (n-C18:1) transport via facilitated irreversible diffusion (extracellular to periplasm)
   oleate [extracellular space] => oleate [periplasm]
   Genes: BOGFCJGL_01506

19. Ferrichrome transport via ton system (extracellular)
   Ferrichrome [extracellular space] + hydron [periplasm] => Ferrichrome [periplasm] + hydron [cytosol]
   Genes: (BOGFCJGL_02826 and BOGFCJGL_00694 and BOGFCJGL_00693) and BOGFCJGL_04307

20. Aerobactin transport via ton system (extracellular)
   Aerobactin [extracellular space] + hydron [periplasm] => Aerobactin [periplasm] + hydron [cytosol]

21. adenosine transport via diffusion (extracellular to periplasm)
   adenosine [extracellular space] <=> adenosine [periplasm]
   Genes: BOGFCJGL_04644

22. Fe(III)hydroxamine transport via ton system (extracellular)
   Fe(III)hydroxamate [extracellular space] + hydron [periplasm] => Fe(III)hydroxamate [periplasm] + hydron [cytosol]
   Genes: (BOGFCJGL_02826 and BOGFCJGL_00694 and BOGFCJGL_00693) and BOGFCJGL_04307

23. 1,4-alpha-D-glucan transport via diffusion (extracellular to periplasm) irreversible
   1,4-alpha-D-glucan [extracellular space] => 1,4-alpha-D-glucan [periplasm]
   Genes: BOGFCJGL_03725

24. deoxyadenosine transport via diffusion (extracellular to periplasm)
   2'-deoxyadenosine [extracellular space] <=> 2'-deoxyadenosine [periplasm]
   Genes: BOGFCJGL_04644

25. deoxycytidine transport via diffusion (extracellular to periplasm)
   2'-deoxycytidine [extracellular space] <=> 2'-deoxycytidine [periplasm]
   Genes: BOGFCJGL_04644

26. N-acetylneuraminate transport via diffusion (extracellular to periplasm)
   N-acetyl-beta-neuraminate [extracellular space] <=> N-acetyl-beta-neuraminate [periplasm]
   Genes: BOGFCJGL_04057 or BOGFCJGL_03193 or BOGFCJGL_01676

27. copper transport out via proton antiport
   copper(1+) [cytosol] + hydron [extracellular space] => copper(1+) [extracellular space] + hydron [cytosol]
   Genes: BOGFCJGL_04807 and BOGFCJGL_04809 and BOGFCJGL_04808 and BOGFCJGL_04810

28. Tetradecenoate transport via facilitated irreversible diffusion (extracellular to periplasm)
   myristoleate [extracellular space] => myristoleate [periplasm]
   Genes: BOGFCJGL_01506

29. Hexadecenoate transport via facilitated irreversible diffusion (extracellular to periplasm)
   palmitoleate [extracellular space] => palmitoleate [periplasm]
   Genes: BOGFCJGL_01506

30. Maltohexaose transport via diffusion (extracellular to periplasm) irreversible
   Maltohexaose [extracellular space] => Maltohexaose [periplasm]
   Genes: BOGFCJGL_03725

31. Ferric 2,3-dihydroxybenzoylserine transport via ton system (extracellular)
   Ferric 2,3-dihydroxybenzoylserine [extracellular space] + hydron [periplasm] => Ferric 2,3-dihydroxybenzoylserine [periplasm] + hydron [cytosol]
   Genes: ((BOGFCJGL_02826 and BOGFCJGL_00694 and BOGFCJGL_00693) and BOGFCJGL_05038) or ((BOGFCJGL_02826 and BOGFCJGL_00694 and BOGFCJGL_00693) and BOGFCJGL_01736)

32. Ferroxamine transport via ton system (extracellular)
   Generic ferrioxamine-Fe-III [extracellular space] + hydron [periplasm] => Generic ferrioxamine-Fe-III [periplasm] + hydron [cytosol]
   Genes: BOGFCJGL_04307 and (BOGFCJGL_02826 and BOGFCJGL_00694 and BOGFCJGL_00693)

33. myo-inositol phosphate transport via diffusion (extracellular to periplasm)
   myo-inositol hexakisphosphate(12-) [extracellular space] => myo-inositol hexakisphosphate(12-) [periplasm]

34. Chloramphenicol transport via TolC system
   chloramphenicol [periplasm] + hydron [periplasm] => chloramphenicol [extracellular space] + hydron [cytosol]
   Genes: (BOGFCJGL_04698 and BOGFCJGL_00669 and BOGFCJGL_01392) or (BOGFCJGL_04698 and BOGFCJGL_00669 and BOGFCJGL_04697)

35. Fusidic acid transport via TolC system
   Fusidic acid [periplasm] + hydron [periplasm] => Fusidic acid [extracellular space] + hydron [cytosol]
   Genes: (BOGFCJGL_04698 and BOGFCJGL_00669 and BOGFCJGL_04697) or (BOGFCJGL_04698 and BOGFCJGL_00669 and BOGFCJGL_01392)

36. Minocycline transport via TolC system
   hydron [periplasm] + minocycline zwitterion [periplasm] => hydron [cytosol] + minocycline zwitterion [extracellular space]
   Genes: (BOGFCJGL_04698 and BOGFCJGL_00669 and BOGFCJGL_01392) or (BOGFCJGL_04698 and BOGFCJGL_00669 and BOGFCJGL_04697)

37. Doxorubicin transport via TolC system
   doxorubicin [periplasm] + hydron [periplasm] => doxorubicin [extracellular space] + hydron [cytosol]
   Genes: (BOGFCJGL_04698 and BOGFCJGL_00669 and BOGFCJGL_04697) or (BOGFCJGL_04698 and BOGFCJGL_00669 and BOGFCJGL_01392)

38. Tetracycline transport via TolC system
   hydron [periplasm] + tetracycline zwitterion [periplasm] => hydron [cytosol] + tetracycline zwitterion [extracellular space]
   Genes: (BOGFCJGL_04698 and BOGFCJGL_00669 and BOGFCJGL_01392) or (BOGFCJGL_04698 and BOGFCJGL_00669 and BOGFCJGL_04697)

39. Methane Transport(extracellular via diffusion)
   methane [extracellular space] <=> methane [periplasm]

40. 2,3-dihydroxypropane 1-sulfonate transport via diffusion
   3-sulfopropanediol(1-) [extracellular space] <=> 3-sulfopropanediol(1-) [periplasm]
   Genes: BOGFCJGL_03548

41. FMN transport, outer membrane
   FMN [periplasm] <=> FMN [extracellular space]
   Genes: BOGFCJGL_03193 or BOGFCJGL_04433 or BOGFCJGL_01676 or BOGFCJGL_02571

42. Cellobiose transport via diffusion (extracellular to periplasm)
   cellobiose [extracellular space] <=> cellobiose [periplasm]
   Genes: BOGFCJGL_04433 or BOGFCJGL_02571 or BOGFCJGL_03193 or BOGFCJGL_01676

43. FAD transport, outer membrane
   FAD [periplasm] <=> FAD [extracellular space]
   Genes: BOGFCJGL_04433 or BOGFCJGL_01676 or BOGFCJGL_02571 or BOGFCJGL_03193

44. 2-Deoxy-D-glucose transport via diffusion (extracellular)
   2-deoxy-D-glucopyranose [extracellular space] <=> 2-deoxy-D-glucopyranose [periplasm]
   Genes: BOGFCJGL_02571 or BOGFCJGL_04433 or BOGFCJGL_01676 or BOGFCJGL_03193

45. sulphoquinovose transport via diffusion
   6-sulfo-alpha-D-quinovose(1-) [extracellular space] <=> 6-sulfo-alpha-D-quinovose(1-) [periplasm]
   Genes: BOGFCJGL_03548

46. Cob(1)alamin transport via ton system (extermal)
   cob(I)alamin(1-) [extracellular space] + hydron [periplasm] => cob(I)alamin(1-) [periplasm] + hydron [cytosol]
   Genes: (BOGFCJGL_02826 and BOGFCJGL_00694 and BOGFCJGL_00693) and BOGFCJGL_03648

47. Cobinamide transport via ton system (extermal)
   cobinamide [extracellular space] + hydron [periplasm] => cobinamide [periplasm] + hydron [cytosol]
   Genes: (BOGFCJGL_02826 and BOGFCJGL_00694 and BOGFCJGL_00693) and BOGFCJGL_03648

48. 1-O-methyl-Beta-D-glucuronate via diffusion (extracellular)
   1-O-methyl-Beta-D-glucuronate [extracellular space] <=> 1-O-methyl-Beta-D-glucuronate [periplasm]
   Genes: BOGFCJGL_02571 or BOGFCJGL_04433 or BOGFCJGL_01676 or BOGFCJGL_03193

49. Ai2 transport, outer membrane
   (2R,4S)-2-methyltetrahydrofuran-2,3,3,4-tetrol [extracellular space] <=> (2R,4S)-2-methyltetrahydrofuran-2,3,3,4-tetrol [periplasm]
   Genes: BOGFCJGL_01676 or BOGFCJGL_03193 or BOGFCJGL_04433 or BOGFCJGL_02571

50. cesium transport via diffusion
   caesium(1+) [extracellular space] <=> caesium(1+) [periplasm]
   Genes: BOGFCJGL_03193 or BOGFCJGL_01676 or BOGFCJGL_04433 or BOGFCJGL_02571

51. Adenosylcobalimin transport via ton system (extermal)
   cobamamide [extracellular space] + hydron [periplasm] => cobamamide [periplasm] + hydron [cytosol]
   Genes: (BOGFCJGL_02826 and BOGFCJGL_00694 and BOGFCJGL_00693) and BOGFCJGL_03648

52. methylphosphonic acid transport via diffusion (extracellular to periplasm)
   methylphosphonate(1-) [extracellular space] <=> methylphosphonate(1-) [periplasm]
   Genes: BOGFCJGL_03193 or BOGFCJGL_04433 or BOGFCJGL_01676 or BOGFCJGL_02571

53. p-aminobenzoyl glutamate transport via diffusion (extracellular to periplasm)
   N-(4-aminobenzoyl)-L-glutamate [extracellular space] <=> N-(4-aminobenzoyl)-L-glutamate [periplasm]
   Genes: BOGFCJGL_04433 or BOGFCJGL_02571 or BOGFCJGL_01676 or BOGFCJGL_03193

54. Ferric-dicitrate transport via ton system (extracellular)
   Fe(III)dicitrate [extracellular space] + hydron [periplasm] => Fe(III)dicitrate [periplasm] + hydron [cytosol]
   Genes: GAP

55. Novobiocin transport via TolC system
   hydron [periplasm] + novobiocin [periplasm] => hydron [cytosol] + novobiocin [extracellular space]
   Genes: (BOGFCJGL_04698 and BOGFCJGL_00669 and BOGFCJGL_01392) or (BOGFCJGL_04698 and BOGFCJGL_00669 and BOGFCJGL_04697)

56. Novobiocin transport via diffusion (extracellular to periplasm)
   novobiocin [extracellular space] <=> novobiocin [periplasm]
   Genes: none (spontaneous)

57. Rifampin transport via TolC system
   hydron [periplasm] + rifampicin [periplasm] => hydron [cytosol] + rifampicin [extracellular space]
   Genes: (BOGFCJGL_04698 and BOGFCJGL_00669 and BOGFCJGL_04697) or (BOGFCJGL_04698 and BOGFCJGL_00669 and BOGFCJGL_01392)

58. Rifampin transport via diffusion (extracellular to periplasm)
   rifampicin [extracellular space] <=> rifampicin [periplasm]
   Genes: none (spontaneous)